One subsystem of target_model_Cluster30_nrps (kaist-sbml/gem), a genome-scale metabolic model of an organism or community that the file does not name: 19 reactions and 8 genes.

- Aflatoxin ⇌ Aflatoxin + Reduced glutathione in the cytoplasm. glutathione-S-transferase, encoded by SAP1_RS38420 or SAP1_RS18920 or SAP1_RS35070 or SAP1_RS32965 or SAP1_RS27995 or SAP1_RS05850 or SAP1_RS31900 or SAP1_RS31705.
- Reduced glutathione + Bromobenzene-2,3-oxide ⇌ 2,3-Dihydro-2-S-glutathionyl-3-hydroxy in the cytoplasm. 2,3-dihydro-2-S-glutathionyl-3-hydroxy bromobenzene glutathione-lyase (epoxide-forming), encoded by SAP1_RS38420 or SAP1_RS18920 or SAP1_RS35070 or SAP1_RS32965 or SAP1_RS27995 or SAP1_RS05850 or SAP1_RS31900 or SAP1_RS31705.
- Reduced glutathione + naphthalene 1,2-oxide ⇌ (1R)-Glutathionyl-(2R)-hydroxy-1,2-dihydronaphthalene in the cytoplasm. (1R)-glutathionyl-(2R)-hydroxy-1,2-dihydronaphthalene glutathione-lyase (epoxide-forming), encoded by SAP1_RS38420 or SAP1_RS18920 or SAP1_RS35070 or SAP1_RS32965 or SAP1_RS27995 or SAP1_RS05850 or SAP1_RS31900 or SAP1_RS31705.
- Reduced glutathione + naphthalene 1,2-oxide ⇌ (1S)-Hydroxy-(2S)-glutathionyl-1,2-dihydronaphthalene in the cytoplasm. (1S)-hydroxy-(2S)-glutathionyl-1,2-dihydronaphthalene glutathione-lyase (epoxide-forming), encoded by SAP1_RS38420 or SAP1_RS18920 or SAP1_RS35070 or SAP1_RS32965 or SAP1_RS27995 or SAP1_RS05850 or SAP1_RS31900 or SAP1_RS31705.
- S-(1,2-Dichlorovinyl)glutathione + H+ + Chloride ⇌ Reduced glutathione + Trichloroethene in the cytoplasm. trichloroethene:glutathione S-(1,2-dichlorovinyl)transferase, encoded by SAP1_RS38420 or SAP1_RS18920 or SAP1_RS35070 or SAP1_RS32965 or SAP1_RS27995 or SAP1_RS05850 or SAP1_RS31900 or SAP1_RS31705.
- Bromobenzene-3,4-oxide + Reduced glutathione ⇌ 3,4-Dihydro-3-hydroxy-4-S-glutathionyl in the cytoplasm. 3,4-dihydro-3-hydroxy-4-S-glutathionyl bromobenzene glutathione-lyase (epoxide-forming), encoded by SAP1_RS38420 or SAP1_RS18920 or SAP1_RS35070 or SAP1_RS32965 or SAP1_RS27995 or SAP1_RS05850 or SAP1_RS31900 or SAP1_RS31705.
- Reduced glutathione + 1-Nitronaphthalene-7,8-oxide ⇌ 1-Nitro-7-hydroxy-8-glutathionyl-7,8-dihydronaphthalene in the cytoplasm. 1-nitro-7-hydroxy-8-glutathionyl-7,8-dihydronaphthalene glutathione-lyase (epoxide-forming), encoded by SAP1_RS38420 or SAP1_RS18920 or SAP1_RS35070 or SAP1_RS32965 or SAP1_RS27995 or SAP1_RS05850 or SAP1_RS31900 or SAP1_RS31705.
- Reduced glutathione + 1-Nitronaphthalene-5,6-oxide ⇌ 1-Nitro-5-glutathionyl-6-hydroxy-5,6-dihydronaphthalene in the cytoplasm. 1-nitro-5-glutathionyl-6-hydroxy-5,6-dihydronaphthalene glutathione-lyase (epoxide-forming), encoded by SAP1_RS38420 or SAP1_RS18920 or SAP1_RS35070 or SAP1_RS32965 or SAP1_RS27995 or SAP1_RS05850 or SAP1_RS31900 or SAP1_RS31705.
- 1-Nitronaphthalene-5,6-oxide + Reduced glutathione ⇌ 1-Nitro-5-hydroxy-6-glutathionyl-5,6-dihydronaphthalene in the cytoplasm. 1-nitro-5-hydroxy-6-glutathionyl-5,6-dihydronaphthalene glutathione-lyase (epoxide-forming), encoded by SAP1_RS38420 or SAP1_RS18920 or SAP1_RS35070 or SAP1_RS32965 or SAP1_RS27995 or SAP1_RS05850 or SAP1_RS31900 or SAP1_RS31705.
- Reduced glutathione + 1-Nitronaphthalene-7,8-oxide ⇌ 1-Nitro-7-glutathionyl-8-hydroxy-7,8-dihydronaphthalene in the cytoplasm. 1-nitro-7-glutathionyl-8-hydroxy-7,8-dihydronaphthalene glutathione-lyase (epoxide-forming), encoded by SAP1_RS38420 or SAP1_RS18920 or SAP1_RS35070 or SAP1_RS32965 or SAP1_RS27995 or SAP1_RS05850 or SAP1_RS31900 or SAP1_RS31705.
- S-(Formylmethyl)glutathione + H+ + Hydrobromic ⇌ Reduced glutathione + 2-Bromoacetaldehyde in the cytoplasm. 2-bromoacetaldehyde:glutathione S-(formylmethyl)transferase, encoded by SAP1_RS38420 or SAP1_RS18920 or SAP1_RS35070 or SAP1_RS32965 or SAP1_RS27995 or SAP1_RS05850 or SAP1_RS31900 or SAP1_RS31705.
- Glutathione + 2 Hydrobromic + H+ ⇌ Reduced glutathione + 1,2-Dibromoethane in the cytoplasm. 1,2-dibromoethane:glutathione ethylenetransferase (episulfonium-forming), encoded by SAP1_RS38420 or SAP1_RS18920 or SAP1_RS35070 or SAP1_RS32965 or SAP1_RS27995 or SAP1_RS05850 or SAP1_RS31900 or SAP1_RS31705.
- Reduced glutathione + (1R,2S)-Naphthalene ⇌ (1R)-Hydroxy-(2R)-glutathionyl-1,2-dihydronaphthalene in the cytoplasm. (1R)-hydroxy-(2R)-glutathionyl-1,2-dihydronaphthalene glutathione-lyase (epoxide-forming), encoded by SAP1_RS38420 or SAP1_RS18920 or SAP1_RS35070 or SAP1_RS32965 or SAP1_RS27995 or SAP1_RS05850 or SAP1_RS31900 or SAP1_RS31705.
- Chloride + 2-(S-Glutathionyl)acetyl + H+ ⇌ 1,1-Dichloroethylene + Reduced glutathione in the cytoplasm. 1,1-dichloroethylene-epoxide:glutathione S-(chloroepoxyethyl)transferase [2-(S-glutathionyl)acetyl-chloride-forming], encoded by SAP1_RS38420 or SAP1_RS18920 or SAP1_RS35070 or SAP1_RS32965 or SAP1_RS27995 or SAP1_RS05850 or SAP1_RS31900 or SAP1_RS31705.
- Reduced glutathione + 2,2-Dichloroacetaldehyde ⇌ S-(2,2-Dichloro-1-hydroxy)ethyl in the cytoplasm. S-(2,2-dichloro-1-hydroxy)ethyl-glutathione 2,2-dichloroacetaldehyde-lyase (glutathione-forming), encoded by SAP1_RS38420 or SAP1_RS18920 or SAP1_RS35070 or SAP1_RS32965 or SAP1_RS27995 or SAP1_RS05850 or SAP1_RS31900 or SAP1_RS31705.
- Chloride + 2-(S-Glutathionyl)acetyl + H+ ⇌ 2-(S-Glutathionyl)acetyl + Reduced glutathione in the cytoplasm. 2-(S-glutathionyl)acetyl-chloride:glutathione 2-(S-glutathionyl)acetyltransferase, encoded by SAP1_RS38420 or SAP1_RS18920 or SAP1_RS35070 or SAP1_RS32965 or SAP1_RS27995 or SAP1_RS05850 or SAP1_RS31900 or SAP1_RS31705.
- Reduced glutathione + Benzo[a]pyrene-4,5-oxide ⇌ 4,5-Dihydro-4-hydroxy-5-S-glutathionyl-benzo[a]pyrene in the cytoplasm. 4,5-dihydro-4-hydroxy-5-S-glutathionyl-benzo[a]pyrene glutathione-lyase (epoxide-forming), encoded by SAP1_RS38420 or SAP1_RS18920 or SAP1_RS35070 or SAP1_RS32965 or SAP1_RS27995 or SAP1_RS05850 or SAP1_RS31900 or SAP1_RS31705.
- H2O + 7,8-Dihydro-7-hydroxy-8-S-glutathionyl-benzo[a]pyrene ⇌ Benzo[a]pyrene-7,8-diol + Reduced glutathione in the cytoplasm. 7,8-dihydro-7-hydroxy-8-S-glutathionyl-benzo[a]pyrene hydrolase, encoded by SAP1_RS38420 or SAP1_RS18920 or SAP1_RS35070 or SAP1_RS32965 or SAP1_RS27995 or SAP1_RS05850 or SAP1_RS31900 or SAP1_RS31705.
- S-(2-Chloroacetyl)glutathione + H+ + Chloride ⇌ Chloroacetyl + Reduced glutathione in the cytoplasm. chloroacetyl-chloride:glutathione S-chloroacetyltransferase, encoded by SAP1_RS38420 or SAP1_RS18920 or SAP1_RS35070 or SAP1_RS32965 or SAP1_RS27995 or SAP1_RS05850 or SAP1_RS31900 or SAP1_RS31705.

Subsystem: Metabolism of xenobiotics by cytochrome P450